AGORA2 Salmonella enterica subsp enterica serovar Mississippi str 2010K 1406: Pyrimidine catabolism
Organism: Salmonella enterica subsp enterica serovar Mississippi str 2010K 1406
15 reactions and 20 genes.

1. ATP:2-deoxy-5-hydroxymethylcytidine-5-diphosphate phosphotransferase (2DOHMC5DPT)
   2-Deoxy-5-hydroxymethylcytidine-5-diphosphate + ATP ⇌ 2-Deoxy-5-hydroxymethylcytidine-5-triphosphate + ADP  (cytosol)
   Genes: WP_000963846.1

2. Cytosine Deaminase (CSND), EC 3.5.4.1
   cytosine + H2O + H+ → Ammonium + uracil  (cytosol)
   Genes: B389_RS0119970 or WP_001180684.1
   Rhea 20608; KEGG R00974; MetaNetX MNXR96927

3. Pyrimidine-Nucleoside Phosphorylase (Uracil) (PYNP2r), EC 2.4.2.2, 2.4.2.3
   phosphate + Uridine ⇌ alpha-D-Ribose 1-phosphate + uracil  (cytosol)
   Genes: WP_000045169.1 or B389_RS0122870
   Rhea 24391; KEGG R01876; MetaNetX MNXR103377

4. dCTP aminohydrolase (dUMP-forming) (DCTPAH)
   dCTP + 2 H2O → dUMP + Ammonium + Diphosphate  (cytosol)
   Genes: B389_RS0114780 or WP_000553526.1
   MetaNetX MNXR93919

5. 5-Nucleotidase (dUMP) (NTD1), EC 3.1.3.5, 3.1.3.89
   dUMP + H2O → Deoxyuridine + phosphate  (cytosol)
   Genes: (B389_RS0116700 or B389_RS0100030 or B389_RS0120490 or WP_001127638.1 or B389_RS0118170) or B389_RS0108575
   Rhea 29358; KEGG R02102; MetaNetX MNXR102028

6. Dihydropyrimidinase (5, 6-Dihydrouracil) (DHPM1), EC 3.5.2.2
   5,6-dihydrouracil + H2O → N-carbamoyl-beta-alaninate + H+  (cytosol)
   Genes: B389_RS0102310
   Rhea 16124; KEGG R02269; MetaNetX MNXR97432

7. Dihydropyrimidinase (Dihydrothymine) (DHPM2), EC 3.5.2.2
   5,6-dihydrothymine + H2O → 3-Ureidoisobutyrate + H+  (cytosol)
   Genes: B389_RS0102310
   MetaNetX MNXR97433

8. DUTP Diphosphatase (DUTPDP), EC 3.6.1.-, 3.6.1.23, 3.6.1.9
   dUTP + H2O → dUMP + H+ + Diphosphate  (cytosol)
   Genes: (B389_RS0118510 or WP_000976079.1) or (B389_RS0114325 or WP_024136626.1 or WP_001281933.1)
   Rhea 10251; KEGG R02100; MetaNetX MNXR97822

9. 5-Methylcytosine aminohydrolase (MCSNAH1r), EC 3.5.4.1
   5-Methylcytosine + H2O + H+ → Ammonium + Thymine  (cytosol)
   Genes: B389_RS0119970 or WP_001180684.1
   MetaNetX MNXR83288

10. 5-Nucleotidase (UMP) (NTD2), EC 3.1.3.5
   H2O + UMP → phosphate + Uridine  (cytosol)
   Genes: B389_RS0100030 or B389_RS0116700 or B389_RS0120490 or WP_001127638.1 or B389_RS0118170
   Rhea 29362; KEGG R00963; MetaNetX MNXR102032

11. 5-Nucleotidase (dCMP) (NTD3), EC 3.1.3.5, 3.1.3.89
   dCMP + H2O → Deoxycytidine + phosphate  (cytosol)
   Genes: WP_001127638.1 or B389_RS0118170 or B389_RS0116700 or B389_RS0100030 or B389_RS0120490
   Rhea 29366; KEGG R01664; MetaNetX MNXR102033

12. Deoxycytidine Deaminase (DCYTD), EC 3.5.4.5
   Deoxycytidine + H2O + H+ → Deoxyuridine + Ammonium  (cytosol)
   Genes: (WP_000553526.1 or B389_RS0114780) or B389_RS0120275
   Rhea 13436; KEGG R02485; MetaNetX MNXR97207

13. 5-Nucleotidase (CMP) (NTD4), EC 3.1.3.5, 3.1.3.91
   CMP + H2O → Cytidine + phosphate  (cytosol)
   Genes: B389_RS0118170 or WP_001127638.1 or B389_RS0120490 or B389_RS0100030 or B389_RS0116700
   Rhea 29370; KEGG R00511; MetaNetX MNXR102034

14. Cytidine Deaminase (CYTD), EC 3.5.4.5
   Cytidine + H2O + H+ → Ammonium + Uridine  (cytosol)
   Genes: (B389_RS0114780 or WP_000553526.1) or B389_RS0120275
   Rhea 16072; KEGG R01878; MetaNetX MNXR97039

15. 5-Nucleotidase (dTMP) (NTD5), EC 3.1.3.35, 3.1.3.5, 3.1.3.89
   dTMP + H2O → phosphate + Thymidine  (cytosol)
   Genes: B389_RS0116700 or B389_RS0100030 or B389_RS0120490 or WP_001127638.1 or B389_RS0118170
   Rhea 11083; KEGG R01569; MetaNetX MNXR102035